Pathway: Ether lipid metabolism - Neisseria gonorrhoeae FA 1090
KEGG pathway ngo00565
Organism: Neisseria gonorrhoeae FA 1090 (Prokaryotes > Bacteria > Betaproteobacteria > Neisseria)
Genes are placed on KEGG's reference pathway by orthology. The organism may not use every step.
Class: Metabolism > Lipid metabolism

Reactions:
O-1-Alk-1-enyl-2-acyl-sn-glycero-3-phosphoethanolamine => 1-(1-Alkenyl)-sn-glycero-3-phosphoethanolamine. O-1-Alk-1-enyl-2-acyl-sn-glycero-3-phosphoethanolamine + H2O <=> 1-(1-Alkenyl)-sn-glycero-3-phosphoethanolamine + Carboxylate (R07379, EC 3.1.1.4). Catalysed by phospholipase A1/A2: NGO_1492.
1-Radyl-2-acyl-sn-glycero-3-phosphocholine => 1-Organyl-2-lyso-sn-glycero-3-phosphocholine. 1-Radyl-2-acyl-sn-glycero-3-phosphocholine + H2O <=> 1-Organyl-2-lyso-sn-glycero-3-phosphocholine + Carboxylate (R07387, EC 3.1.1.4). Catalysed by phospholipase A1/A2: NGO_1492.
